. (ModelSEED/MicrobiomeNotebooks): Lysine biosynthesis
Organism: Parabacteroides johnsonii DSM 18315
15 reactions and 9 genes.
The model file names no subsystems; reactions are grouped by the subsystem or pathway that their identifiers have in BiGG, VMH, KEGG or MetaCyc, so a group may be only a fragment of its pathway.

reaction | equation | compartment | EC | gene rule | PMID
L-aspartate-4-semialdehyde hydro-lyase [adding pyruvate and cyclizing; (2S,4S)-4-hydroxy-2,3,4,5-tetrahydrodipicolinate-forming] | Pyruvate + L-Aspartate4-semialdehyde => H2O + H+ + (2S,4S)-4-Hydroxy-2,3,4,5-tetrahydrodipicolinate | cytosol | 4.3.3.7 | HENFFC_05915 | -
2,3,4,5-tetrahydrodipicolinate:NADP+ 4-oxidoreductase | H2O + NADP + tetrahydrodipicolinate <=> NADPH + H+ + (2S,4S)-4-Hydroxy-2,3,4,5-tetrahydrodipicolinate | cytosol | - | HENFFC_15190 | -
2,3,4,5-tetrahydrodipicolinate:NAD+ 4-oxidoreductase | H2O + NAD + tetrahydrodipicolinate <=> NADH + H+ + (2S,4S)-4-Hydroxy-2,3,4,5-tetrahydrodipicolinate | cytosol | 1.17.1.8 | HENFFC_15190 | -
LL-2,6-Diaminoheptanedioate 2-epimerase | LL-2,6-Diaminopimelate <=> meso-2,6-Diaminopimelate | cytosol | 5.1.1.7 | HENFFC_08025 | -
UDP-N-acetylmuramoyl-L-alanyl-D-glutamate:(L)-meso-2,6-diaminoheptanedioate gamma-ligase (ADP-forming) | ATP + meso-2,6-Diaminopimelate + UDP-N-acetylmuramoyl-L-alanyl-D-glutamate => ADP + Phosphate + H+ + UDP-N-acetylmuramoyl-L-alanyl-D-gamma-glutamyl-meso-2-6-diaminopimelate | cytosol | 6.3.2.13 | HENFFC_14340 | -
UDP-N-acetylmuramoyl-L-alanyl-D-glutamyl-meso-2,6-diaminoheptanedioate:D-alanyl-D-alanine ligase(ADP-forming) | ATP + Ala-Ala + UDP-N-acetylmuramoyl-L-alanyl-D-gamma-glutamyl-meso-2-6-diaminopimelate => ADP + Phosphate + H+ + UDP-N-acetylmuramoyl-L-alanyl-D-glutamyl-6-carboxy-L-lysyl-D-alanyl- D-alanine | cytosol | 6.3.2.10, 6.3.2.15 | HENFFC_14640 or HENFFC_14725 | -
meso-2,6-diaminoheptanedioate:NADP+ oxidoreductase (deaminating) | H2O + NADP + meso-2,6-Diaminopimelate <=> NADPH + NH3 + H+ + L-2-Amino-6-oxopimelate | cytosol | 1.4.1.16 | HENFFC_18855 | -
rxn03012 | L-2-Amino-6-oxopimelate => H2O + H+ + tetrahydrodipicolinate | cytosol | 3.5.99.- | - | -
2,3,4,5-Tetrahydrodipicolinate:NADP+ oxidoreductase | NADP + tetrahydrodipicolinate <=> NADPH + H+ + Dihydrodipicolinate | cytosol | 1.3.1.26 | HENFFC_15190 | -
Acetyl-CoA:L-2,3,4,5-tetrahydrodipicolinate N2-acetyltransferase | H2O + Acetyl-CoA + tetrahydrodipicolinate => CoA + L-2-Acetamido-6-oxopimelate | cytosol | 2.3.1.89 | - | -
Acetyl-L,L-diaminopimelate aminotransferase | L-2-Acetamido-6-oxopimelate + L-Glutamate => N-acetyl-LL-2,6-diaminopimelate + 2-Oxoglutarate | cytosol | 2.6.1.- | - | -
LL-2,6-diaminoheptanedioate:2-oxoglutarate aminotransferase | 2-Oxoglutarate + LL-2,6-Diaminopimelate => H2O + L-Glutamate + H+ + tetrahydrodipicolinate | cytosol | 2.6.1.83 | HENFFC_08030 | -
L-2-Aminoadipate:2-oxoglutarate aminotransferase | L-2-Aminoadipate + 2-Oxoglutarate => 2-Oxoadipate + L-Glutamate | cytosol | 2.6.1.39 | - | -
N6-Acetyl-LL-2,6-diaminoheptanedioate amidohydrolase | H2O + N-acetyl-LL-2,6-diaminopimelate => Acetate + LL-2,6-Diaminopimelate | cytosol | 3.5.1.47 | - | -
meso-2,6-diaminoheptanedioate carboxy-lyase (L-lysine-forming) | H+ + meso-2,6-Diaminopimelate => CO2 + L-Lysine | cytosol | 4.1.1.20 | HENFFC_11075 | -